Fructose and mannose metabolism in Heliobacterium sp. N15.MGS-306
Subsystem of 1637507.0 (lanl/friendlyNets), a genome-scale metabolic model of Heliobacterium sp. N15.MGS-306. It holds 3 reactions and 3 genes.
The model file names no subsystems; reactions are grouped by the subsystem or pathway that their identifiers have in BiGG, VMH, KEGG or MetaCyc, so a group may be only a fragment of its pathway.

reaction | equation | compartment | EC | gene rule | PMID
ATP:D-mannose 6-phosphotransferase | D-Mannose + ATP → D-mannose-6-phosphate + ADP + H+ | cytosol | 2.7.1.1, 2.7.1.7 | MBC9784150.1 | -
D-Mannose 6-phosphate 1,6-phosphomutase | D-mannose-6-phosphate ⇌ D-Mannose1-phosphate | cytosol | 5.4.2.8 | MBC9784734.1 | -
D-Fructose 1-phosphate D-glyceraldehyde-3-phosphate-lyase | D-fructose-1-phosphate ⇌ D-Glyceraldehyde + Glycerone-phosphate | cytosol | 4.1.2.13 | MBC9784543.1 | -

Genes: MBC9784150.1, MBC9784543.1, MBC9784734.1